AGORA2 Escherichia coli 174900: Glycolysis/gluconeogenesis
Organism: Escherichia coli 174900
38 reactions and 66 genes.

1. 6-phospho-beta-glucosidase, EC 3.2.1.86
   Water + Salicin 6-phosphate → 2-(Hydroxymethyl)phenol + D-Glucose 6-phosphate  (cytosol)
   Genes: WP_001307385.1 or WP_000110332.1 or EC174900_RS21390 or WP_000643224.1 or EC174900_RS17000 or WP_000012618.1 or EC174900_RS09625 or WP_000078722.1

2. alpha-D-Glucose 6-phosphate ketol-isomerase, EC 5.3.1.9
   D-Glucose 6-phosphate ⇌ beta-D-glucose 6-phosphate  (cytosol)
   Genes: EC174900_RS23100 or WP_000790010.1

3. beta-D-Glucose 6-phosphate ketol-isomerase, EC 5.3.1.9
   beta-D-glucose 6-phosphate ⇌ D-Fructose 6-phosphate  (cytosol)
   Genes: WP_000790010.1 or EC174900_RS23100

4. Phosphofructokinase, EC 2.7.1.11
   ATP + D-Fructose 6-phosphate → ADP + D-Fructose 1,6-bisphosphate + proton  (cytosol)
   Genes: 1116003.3.2090_23.peg or 1116003.3.4370_22.peg

5. Fructose-Bisphosphate Aldolase, EC 4.1.2.13
   D-Fructose 1,6-bisphosphate ⇌ Dihydroxyacetone phosphate + Glyceraldehyde 3-phosphate  (cytosol)
   Genes: 1116003.3.2478_4.peg or 1116003.3.3352_5.peg

6. Triose-Phosphate Isomerase, EC 5.3.1.1
   Dihydroxyacetone phosphate ⇌ Glyceraldehyde 3-phosphate  (cytosol)
   Genes: 1116003.3.4374_45.peg

7. Glyceraldehyde-3-Phosphate Dehydrogenase, EC 1.2.1.12, 1.2.1.59
   Glyceraldehyde 3-phosphate + Nicotinamide adenine dinucleotide + hydrogenphosphate ⇌ 3-Phospho-D-glyceroyl phosphate + proton + Nicotinamide adenine dinucleotide - reduced  (cytosol)
   Genes: 1116003.3.1754_11.peg

8. Acylphosphatase, EC 3.6.1.7
   3-Phospho-D-glyceroyl phosphate + Water → 3-Phospho-D-glycerate + proton + hydrogenphosphate  (cytosol)
   Genes: EC174900_RS06380

9. Phosphoglycerate Kinase, EC 2.7.2.3
   3-Phospho-D-glycerate + ATP ⇌ 3-Phospho-D-glyceroyl phosphate + ADP  (cytosol)
   Genes: 1116003.3.3353_30.peg

10. Diphosphoglyceromutase, EC 5.4.2.4
   3-Phospho-D-glyceroyl phosphate ⇌ 2,3-bisphosphonato-D-glycerate(5-) + proton  (cytosol)
   Genes: EC174900_RS12490

11. Phosphoglycerate Mutase, EC 5.4.2.1, 5.4.2.11, 5.4.2.12
   D-Glycerate 2-phosphate ⇌ 3-Phospho-D-glycerate  (cytosol)
   Genes: 1116003.3.247_33.peg or 1116003.3.2771_33.peg

12. Fructose-Bisphosphatase, EC 3.1.3.11
   D-Fructose 1,6-bisphosphate + Water → D-Fructose 6-phosphate + hydrogenphosphate  (cytosol)
   Genes: 1116003.3.3362_10.peg or 1116003.3.4380_10.peg or 1116003.3.4719_8.peg

13. Glucose-6-Phosphate Isomerase, EC 5.3.1.9
   D-Glucose 6-phosphate ⇌ D-Fructose 6-phosphate  (cytosol)
   Genes: 1116003.3.4496_27.peg

14. phosphoglucomutase, EC 5.4.2.2
   beta D-Glucose 1-phosphate ⇌ beta-D-glucose 6-phosphate  (cytosol)
   Genes: (EC174900_RS08670 or WP_000775799.1) or (EC174900_RS08670 or WP_000775799.1)

15. Phosphoglucomutase, EC 5.4.2.2, 5.4.2.5, 5.4.2.8
   D-Glucose 1-phosphate ⇌ D-Glucose 6-phosphate  (cytosol)
   Genes: (WP_001295675.1 or EC174900_RS04820) or (EC174900_RS08670 or WP_000775799.1)

16. Salicin 6 phosphate glucohydrolase, EC 3.2.1.86
   Water + Salicin 6-phosphate → 2-(Hydroxymethyl)phenol + beta-D-glucose 6-phosphate  (cytosol)
   Genes: EC174900_RS15965 or (EC174900_RS17000 or WP_000012618.1 or EC174900_RS09625 or WP_000078722.1 or WP_001307385.1 or WP_000110332.1 or WP_000643224.1 or EC174900_RS21390) or (EC174900_RS21390 or WP_000643224.1 or WP_000110332.1 or WP_001307385.1 or WP_000078722.1 or EC174900_RS09625 or WP_000012618.1 or EC174900_RS17000)

17. Arbutin 6-phosphate glucohydrolase, EC 3.2.1.86
   Arbutin 6-phosphate + Water → D-Glucose 6-phosphate + Hydroquinone  (cytosol)
   Genes: EC174900_RS17000 or WP_000012618.1 or EC174900_RS09625 or WP_000078722.1 or WP_001307385.1 or EC174900_RS21390 or WP_000643224.1 or WP_000110332.1

18. Arbutin 6-phosphate glucohydrolase, EC 3.2.1.86
   Arbutin 6-phosphate + Water → beta-D-glucose 6-phosphate + Hydroquinone  (cytosol)
   Genes: EC174900_RS15965 or (WP_000078722.1 or EC174900_RS09625 or WP_000012618.1 or EC174900_RS17000 or WP_000110332.1 or EC174900_RS21390 or WP_000643224.1 or WP_001307385.1) or (WP_001307385.1 or WP_000110332.1 or EC174900_RS21390 or WP_000643224.1 or EC174900_RS09625 or WP_000078722.1 or EC174900_RS17000 or WP_000012618.1)

19. alpha-D-Hexose 1-phosphate 1,6-phosphomutase
   alpha-D-Hexose 1-phosphate ⇌ alpha-D-Hexose 6-phosphate  (cytosol)
   Genes: WP_000775799.1 or EC174900_RS08670

20. alcohol dehydrogenase (ethanol), EC 1.1.1.1, 1.1.1.71
   Ethanol + Nicotinamide adenine dinucleotide ⇌ Acetaldehyde + proton + Nicotinamide adenine dinucleotide - reduced  (cytosol)
   Genes: (WP_001443420.1 or EC174900_RS03120 or EC174900_RS20695 or WP_000737355.1 or EC174900_RS27030 or EC174900_RS09335 or EC174900_RS07965) or (WP_001443420.1 or EC174900_RS03120 or EC174900_RS20695 or WP_000737355.1 or EC174900_RS27030 or EC174900_RS09335 or EC174900_RS07965)

21. Aldehyde Dehydrogenase (Acetaldehyde, NAD), EC 1.2.1.3, 1.2.1.5
   Acetaldehyde + Water + Nicotinamide adenine dinucleotide → Acetate + 2 proton + Nicotinamide adenine dinucleotide - reduced  (cytosol)
   Genes: WP_000153502.1 or WP_000115948.1 or WP_001075690.1

22. Acetyl Coenzyme A Synthetase, EC 6.2.1.1
   Acetate + ATP + Coenzyme A → Acetyl-CoA + AMP + Diphosphate  (cytosol)
   Genes: EC174900_RS23405 or WP_000078239.1

23. pyruvate dehydrogenase (dihydrolipoamide) reversible, EC 2.3.1.12
   S-Acetyldihydrolipoamide + Coenzyme A ⇌ Acetyl-CoA + dihydrolipoamide  (cytosol)
   Genes: EC174900_RS01905

24. pyruvate dehydrogenase (dihydrolipoamide dehydrogenase), EC 1.8.1.4
   dihydrolipoamide + Nicotinamide adenine dinucleotide → proton + lipoamide + Nicotinamide adenine dinucleotide - reduced  (cytosol)
   Genes: EC174900_RS01910 or EC174900_RS01910 or EC174900_RS02965

25. aldehyde dehydrogenase D glyceraldehyde NAD
   D-Glyceraldehyde + Water + Nicotinamide adenine dinucleotide → D-glycerate + 2 proton + Nicotinamide adenine dinucleotide - reduced  (cytosol)
   Genes: WP_000153502.1 or WP_000115948.1 or WP_001075690.1

26. 6-phospho-beta-glucosidase, EC 3.2.1.86
   6-Phospho-beta-D-glucosyl-(1,4)-D-glucose + Water → D-Glucose 6-phosphate + D-glucose  (cytosol)
   Genes: (WP_000110332.1 or EC174900_RS21390 or WP_000643224.1 or WP_001307385.1 or WP_000078722.1 or EC174900_RS09625 or WP_000012618.1 or EC174900_RS17000) or (EC174900_RS17000 or WP_000012618.1 or EC174900_RS09625 or WP_000078722.1 or WP_001307385.1 or EC174900_RS21390 or WP_000643224.1 or WP_000110332.1)

27. aldose 1-epimerase (glucose), reversible, EC 5.1.3.3
   beta D-glucose ⇌ D-glucose  (cytosol)
   Genes: (WP_001330865.1 or EC174900_RS14250) or EC174900_RS14265

28. Hexokinase (D-Glucose:ATP), EC 2.7.1.1, 2.7.1.2
   ATP + D-glucose → ADP + D-Glucose 6-phosphate + proton  (cytosol)
   Genes: WP_000170346.1 or EC174900_RS14125

29. Enolase, EC 4.2.1.11
   D-Glycerate 2-phosphate ⇌ Water + Phosphoenolpyruvate  (cytosol)
   Genes: 1116003.3.3175_3.peg

30. Pyruvate Kinase, EC 2.7.1.40
   ADP + proton + Phosphoenolpyruvate → ATP + Pyruvate  (cytosol)
   Genes: 1116003.3.2036_36.peg or 1116003.3.2248_36.peg

31. L-Lactate Dehydrogenase, EC 1.1.1.27
   L-lactate + Nicotinamide adenine dinucleotide ⇌ proton + Nicotinamide adenine dinucleotide - reduced + Pyruvate  (cytosol)
   Genes: EC174900_RS20790 or EC174900_RS20790

32. phosphoenolpyruvate synthase, EC 2.7.9.2
   ATP + Water + Pyruvate → AMP + 2 proton + Phosphoenolpyruvate + hydrogenphosphate  (cytosol)
   Genes: WP_000069375.1 or EC174900_RS10570

33. fructose-1-phosphate kinase, EC 2.7.1.56
   ATP + D-Fructose 1-phosphate → ADP + D-Fructose 1,6-bisphosphate + proton  (cytosol)
   Genes: ((WP_000091263.1 or EC174900_RS13110) and unknown gene) or (EC174900_RS14255 or WP_000053415.1)

34. Glucose-1-phosphatase, irreversible
   D-Glucose 1-phosphate + Water → D-glucose + hydrogenphosphate  (cytosol)
   Genes: EC174900_RS06555

35. glucose-1-phosphate adenylyltransferase, EC 2.7.7.27
   ATP + D-Glucose 1-phosphate + proton → ADP alpha-D-glucoside(2-) + Diphosphate  (cytosol)
   Genes: unknown gene and (EC174900_RS19830 or WP_000253975.1)

36. ATPD-glucose 6-phosphotransferase, EC 2.7.1.1
   ATP + beta D-glucose → ADP + beta-D-glucose 6-phosphate + proton  (cytosol)
   Genes: WP_000170346.1 or EC174900_RS14125

37. 3-Phospho-D-erythronate hydro-lyase
   3-Phospho-D-erythronate ⇌ Water + Phosphoenol-4-deoxy-3-tetrulosonate  (cytosol)
   Genes: WP_001255609.1 or EC174900_RS13555

38. Phosphofructokinase, EC 2.7.1.11
   ATP + D-Tagatose 6-phosphate → ADP + proton + D-Tagatose 1,6-biphosphate  (cytosol)
   Genes: ((WP_000091263.1 or EC174900_RS13110) and unknown gene) or EC174900_RS22435 or (WP_000053415.1 or EC174900_RS14255)